KBase model GCF_001606005.1: Purine metabolism
Organism: Brevibacterium linens
59 reactions and 46 genes.
The model file names no subsystems; reactions are grouped by the subsystem or pathway that their identifiers have in BiGG, VMH, KEGG or MetaCyc, so a group may be only a fragment of its pathway.

- ATP + AMP + H+ ⇌ 2 ADP in the cytosol. ATP:AMP phosphotransferase (EC 2.7.4.3), encoded by A2T55_RS06025.
- H+ + 5'-Phosphoribosyl-4-carboxy-5-aminoimidazole → CO2 + AIR in the cytosol. 1-(5-Phospho-D-ribosyl)-5-amino-4-imidazolecarboxylate carboxy-lyase (EC 4.1.1.21), encoded by (A2T55_RS07035 and A2T55_RS07040) or A2T55_RS07035 or A2T55_RS07040.
- ATP + 5'-Phosphoribosylformylglycinamidine ⇌ ADP + Phosphate + H+ + AIR in the cytosol. 2-(Formamido)-N1-(5-phosphoribosyl)acetamidine cyclo-ligase (ADP-forming) (EC 6.3.3.1), encoded by A2T55_RS03720.
- H2O + dGMP → Phosphate + Deoxyguanosine in the cytosol. 2'-Deoxyguanosine 5'-monophosphate phosphohydrolase (EC 3.1.3.5), encoded by A2T55_RS13315.
- Phosphate + Deoxyguanosine ⇌ Guanine + deoxyribose-1-phosphate in the cytosol. Deoxyguanosine:orthophosphate ribosyltransferase (EC 2.4.2.1, 2.4.2.4), encoded by A2T55_RS13015.
- Phosphate + Guanosine ⇌ Guanine + Ribose 1-phosphate in the cytosol. guanosine:phosphate alpha-D-ribosyltransferase (EC 2.4.2.1, 2.4.2.15), encoded by A2T55_RS13015.
- PRPP + Guanine → PPi + H+ + GMP in the cytosol. GMP:diphosphate 5-phospho-alpha-D-ribosyltransferase (EC 2.4.2.22, 2.4.2.7, 2.4.2.8), encoded by A2T55_RS05250 or A2T55_RS07730.
- H2O + GMP → Phosphate + Guanosine in the cytosol. Guanosine 5'-monophosphate phosphohydrolase (EC 3.1.3.5), encoded by A2T55_RS13315.
- H2O + Guanosine ⇌ D-Ribose + Guanine in the cytosol. Guanosine ribohydrolase (EC 3.2.2.1, 3.2.2.8), encoded by A2T55_RS07455.
- H2O + Adenosine ⇌ D-Ribose + Adenine in the cytosol. Adenosine ribohydrolase (EC 3.2.2.1, 3.2.2.7, 3.2.2.8), encoded by A2T55_RS07455.
- H2O + Xanthosine ⇌ D-Ribose + XAN in the cytosol. Xanthosine ribohydrolase (EC 3.2.2.1, 3.2.2.8), encoded by A2T55_RS07455.
- H2O + Inosine ⇌ D-Ribose + HYXN in the cytosol. Inosine ribohydrolase (EC 3.2.2.1, 3.2.2.2, 3.2.2.8), encoded by A2T55_RS07455.
- PRPP + HYXN → PPi + H+ + IMP in the cytosol. IMP:diphosphate phospho-D-ribosyltransferase (EC 2.4.2.8), encoded by A2T55_RS05250.
- GTP + L-Aspartate + IMP → Phosphate + GDP + 2 H+ + Adenylosuccinate in the cytosol. IMP:L-aspartate ligase (GDP-forming) (EC 6.3.4.4), encoded by A2T55_RS03385.
- Adenylosuccinate ⇌ AMP + Fumarate in the cytosol. N6-(1,2-dicarboxyethyl)AMP AMP-lyase (fumarate-forming) (EC 4.3.2.2), encoded by A2T55_RS16995.
- SAICAR ⇌ H+ + Fumarate + AICAR in the cytosol. 1-(5'-Phosphoribosyl)-5-amino-4-(N-succinocarboxamide)-imidazole AMP-lyase (EC 4.3.2.2), encoded by A2T55_RS16995.
- 10-Formyltetrahydrofolate + AICAR ⇌ Tetrahydrofolate + FAICAR in the cytosol. 10-Formyltetrahydrofolate:5'-phosphoribosyl-5-amino-4-imidazolecarboxamide formyltransferase (EC 2.1.2.3), encoded by A2T55_RS06295.
- 10-Formyltetrahydrofolate + GAR ⇌ H+ + Tetrahydrofolate + N-Formyl-GAR in the cytosol. 10-Formyltetrahydrofolate:5'-phosphoribosylglycinamide formyltransferase (EC 2.1.2.2), encoded by A2T55_RS06290.
- H2O + ATP + L-Glutamine + N-Formyl-GAR → ADP + Phosphate + L-Glutamate + H+ + 5'-Phosphoribosylformylglycinamidine in the cytosol. 5'-Phosphoribosylformylglycinamide:L-glutamine amido-ligase (ADP-forming) (EC 6.3.5.3), encoded by A2T55_RS03645 and A2T55_RS03640 and A2T55_RS03545.
- H2O + IMP ⇌ FAICAR in the cytosol. IMP 1,2-hydrolase (decyclizing) (EC 2.1.2.3, 3.5.4.10), encoded by A2T55_RS06295.
- H2O + IMP → Phosphate + Inosine in the cytosol. Inosine 5'-monophosphate phosphohydrolase (EC 3.1.3.5, 3.1.3.99), encoded by A2T55_RS13315.
- Phosphate + Inosine ⇌ HYXN + Ribose 1-phosphate in the cytosol. inosine:phosphate alpha-D-ribosyltransferase (EC 2.4.2.1, 2.4.2.15), encoded by A2T55_RS13015.
- H2O + NAD + HYXN ⇌ NADH + H+ + XAN in the cytosol. hypoxanthine:NAD+ oxidoreductase (EC 1.17.1.4), encoded by A2T55_RS13955 or A2T55_RS04430 or A2T55_RS04425 or A2T55_RS04425.
- H2O + NAD + XAN → NADH + H+ + Urate in the cytosol. xanthine:NAD+ oxidoreductase (EC 1.1.1.204, 1.17.1.4), encoded by A2T55_RS13955 or (A2T55_RS04425 and A2T55_RS04430).
- PRPP + XAN → PPi + H+ + XMP in the cytosol. XMP:pyrophosphate phosphoribosyltransferase (EC 2.4.2.22, 2.4.2.8), encoded by A2T55_RS05250 or A2T55_RS07730.
- H2O + XMP → Phosphate + Xanthosine in the cytosol. Xanthosine 5'-phosphate phosphohydrolase (EC 3.1.3.5), encoded by A2T55_RS13315.
- Phosphate + Xanthosine ⇌ XAN + Ribose 1-phosphate in the cytosol. Xanthosine:orthophosphate ribosyltransferase (EC 2.4.2.-, 2.4.2.1), encoded by A2T55_RS13015.
- Phosphate + Adenosine ⇌ Adenine + Ribose 1-phosphate in the cytosol. Adenosine:phosphate alpha-D-ribosyltransferase (EC 2.4.2.1), encoded by A2T55_RS13015.
- PRPP + Adenine → PPi + AMP + H+ in the cytosol. AMP:diphosphate phospho-D-ribosyltransferase (EC 2.4.2.7, 2.4.2.8), encoded by A2T55_RS12260.
- Phosphate + Deoxyadenosine ⇌ Adenine + deoxyribose-1-phosphate in the cytosol. Deoxyadenosine:orthophosphate ribosyltransferase (EC 2.4.2.1), encoded by A2T55_RS13015.
- Phosphate + Deoxyinosine ⇌ HYXN + deoxyribose-1-phosphate in the cytosol. Deoxyinosine:orthophosphate ribosyltransferase (EC 2.4.2.1, 2.4.2.4), encoded by A2T55_RS13015.
- H2O + NAD + IMP ⇌ NADH + H+ + XMP in the cytosol. IMP:NAD+ oxidoreductase (EC 1.1.1.205), encoded by A2T55_RS13500 and A2T55_RS08095.
- H2O + ATP + L-Glutamine + XMP → PPi + AMP + L-Glutamate + 3 H+ + GMP in the cytosol. Xanthosine-5'-phosphate:L-glutamine amido-ligase (AMP-forming) (EC 6.3.5.2), no gene assigned.
- ATP + H+ + GMP ⇌ ADP + GDP in the cytosol. ATP:GMP phosphotransferase (EC 2.7.4.8), encoded by A2T55_RS09895.
- H2O + H+ + Guanine → NH3 + XAN in the cytosol. Guanine aminohydrolase (EC 3.5.4.3), encoded by A2T55_RS04440.
- NADP + Ureidoglycolate ⇌ NADPH + H+ + Oxalurate in the cytosol. (S)-Ureidoglycolate:NADP+ oxidoreductase (EC 1.1.1.154), encoded by A2T55_RS01355.
- NAD + Ureidoglycolate ⇌ NADH + H+ + Oxalurate in the cytosol. (S)-Ureidoglycolate:NAD+ oxidoreductase (EC 1.1.1.154, 1.1.1.350), encoded by A2T55_RS01355.
- 5-Hydroxy-2-oxo-4-ureido-2,5-dihydro-1H-imidazole-5-carboxylate → CO2 + (R)-Allantoin in the cytosol. rxn04457, no gene assigned.
- H2O + L-Glutamine + PRPP → PPi + L-Glutamate + H+ + 5-Phosphoribosylamine in the cytosol. 5-phosphoribosylamine:diphosphate phospho-alpha-D-ribosyltransferase (glutamate-amidating) (EC 2.4.2.14), encoded by A2T55_RS03715.
- ATP + Glycine + 5-Phosphoribosylamine → ADP + Phosphate + H+ + GAR in the cytosol. 5-Phospho-D-ribosylamine:glycine ligase (ADP-forming) (EC 6.3.4.13), encoded by A2T55_RS03680.
- ATP + GDP ⇌ ADP + GTP in the cytosol. ATP:GDP phosphotransferase (EC 2.7.4.6), encoded by A2T55_RS08430.
- H2O + AMP → Phosphate + Adenosine in the cytosol. Adenosine 5'-monophosphate phosphohydrolase (EC 3.1.3.5), encoded by A2T55_RS13315.
- H2O + H+ + Adenosine → NH3 + Inosine in the cytosol. Adenosine aminohydrolase (EC 3.5.4.4), encoded by A2T55_RS12745.
- ATP + H+ + dGMP ⇌ ADP + dGDP in the cytosol. ATP:(d)GMP phosphotransferase (EC 2.7.4.12, 2.7.4.8), encoded by A2T55_RS09895.
- ATP + dGDP ⇌ ADP + dGTP in the cytosol. ATP:dGDP phosphotransferase (EC 2.7.4.6), encoded by A2T55_RS08430.
- ATP + IDP ⇌ ADP + ITP in the cytosol. ATP:IDP phosphotransferase (EC 2.7.4.6), encoded by A2T55_RS08430.
- H2O + ADPribose → AMP + 2 H+ + ribose-5-phosphate in the cytosol. ADPribose ribophosphohydrolase (EC 3.6.1.-, 3.6.1.13, 3.6.1.21), encoded by A2T55_RS10895 and A2T55_RS05415.
- ADP + trdrd → H2O + dADP + trdox in the cytosol. 2'-Deoxyadenosine 5'-diphosphate:oxidized-thioredoxin 2'-oxidoreductase (EC 1.17.4.1), encoded by A2T55_RS12805 and A2T55_RS12800 and A2T55_RS12795.
- ATP + H+ + dAMP ⇌ ADP + dADP in the cytosol. ATP:dAMP phosphotransferase (EC 2.7.4.11, 2.7.4.3), encoded by A2T55_RS06025.
- ATP + dADP ⇌ ADP + dATP in the cytosol. ATP:dADP phosphotransferase (EC 2.7.4.6), encoded by A2T55_RS08430.
- ATP + GTP ⇌ AMP + 2 H+ + Guanosine 5'-triphosphate,3'-diphosphate in the cytosol. ATP:GTP 3'-diphosphotransferase (EC 2.7.6.5), encoded by A2T55_RS10030 or (A2T55_RS16490 and A2T55_RS04220 and A2T55_RS05670).
- ATP → PPi + H+ + cAMP in the cytosol. ATP diphosphate-lyase (cyclizing; 3',5'-cyclic-AMP-forming) (EC 4.6.1.1), encoded by (A2T55_RS00965 and A2T55_RS07005) or (A2T55_RS07005 and A2T55_RS00965).
- H2O + 2 H+ + Urea → CO2 + 2 NH3 in the cytosol. Urea amidohydrolase (EC 3.5.1.5), encoded by (A2T55_RS02615 and A2T55_RS02605 and A2T55_RS02610) or (A2T55_RS02620 and A2T55_RS02630).
- H2O + 2',3'-Cyclic AMP → H+ + 3'-AMP in the cytosol. 2',3'-Cyclic AMP 3'-nucleotidohydrolase (EC 3.1.4.16), encoded by A2T55_RS07680.
- H2O + 2',3'-Cyclic GMP → H+ + Gp in the cytosol. 2',3'-Cyclic GMP 3'-nucleotidohydrolase (EC 3.1.4.16), encoded by A2T55_RS07680.
- H2O + dAMP → Phosphate + Deoxyadenosine in the cytosol. 2'-Deoxyadenosine 5'-monophosphate phosphohydrolase (EC 3.1.3.5), encoded by A2T55_RS13315.
- H2O + H+ + Deoxyadenosine → NH3 + Deoxyinosine in the cytosol. Deoxyadenosine aminohydrolase (EC 3.5.4.4), encoded by A2T55_RS12745.
- GDP + trdrd → H2O + dGDP + trdox in the cytosol. 2'-Deoxyguanosine 5'-diphosphate:oxidized-thioredoxin 2'-oxidoreductase (EC 1.17.4.1), encoded by A2T55_RS12800 and A2T55_RS12805 and A2T55_RS12795.
- ATP + L-Aspartate + 5'-Phosphoribosyl-4-carboxy-5-aminoimidazole → ADP + Phosphate + H+ + SAICAR in the cytosol. 1-(5-Phosphoribosyl)-5-amino-4-carboxyimidazole:L-aspartate ligase (ADP-forming) (EC 6.3.2.6), no gene assigned.